Xylene degradation - Carnobacterium sp. PL17GRE32
KEGG pathway carn00622
Organism: Carnobacterium sp. PL17GRE32 (Prokaryotes > Bacteria > Bacilli > Carnobacterium)
Derived from the reference map by orthology, which does not show that the pathway is active here.
Class: Metabolism > Xenobiotics biodegradation and metabolism

Reactions
- 4-Methylcatechol => 2-Hydroxy-5-methyl-cis,cis-muconic semialdehyde. 4-Methylcatechol + Oxygen <=> 2-Hydroxy-5-methyl-cis,cis-muconic semialdehyde (R05295, EC 1.13.11.2). Catalysed by catechol 2,3-dioxygenase: FPV25_08680.
- 2-Oxo-5-methyl-cis-muconate => 2-Hydroxy-cis-hex-2,4-dienoate. 2-Oxo-5-methyl-cis-muconate <=> 2-Hydroxy-cis-hex-2,4-dienoate + CO2 (R05374, EC 4.1.1.77). Catalysed by 2-oxo-3-hexenedioate decarboxylase: FPV25_04350.
- 2,3-Dihydroxytoluene => 2-Hydroxy-6-keto-2,4-heptadienoate. 2,3-Dihydroxytoluene + Oxygen <=> 2-Hydroxy-6-keto-2,4-heptadienoate (R04089, EC 1.13.11.2). Catalysed by catechol 2,3-dioxygenase: FPV25_08680.
